Fructose and mannose metabolism in Bacillus halodurans C-125
Subsystem of AGORA 1.03 Bacillus halodurans C-125, a genome-scale metabolic model of Bacillus halodurans C-125. It holds 15 reactions and 17 genes.

reaction | equation | compartment | EC | gene rule | PMID
Fucokinase | ATP + L-fucose → ADP + L-Fucose 1-phosphate + H+ | cytosol | 2.7.1.52 | g.598.peg.4060 | -
Hexokinase (D-Mannose:ATP) | ATP + D-Mannose → ADP + H+ + D-Mannose 6-phosphate | cytosol | 2.7.1.1, 2.7.1.7 | - | -
Mannose-6-Phosphate Isomerase | D-Mannose 6-phosphate ⇌ D-Fructose 6-phosphate | cytosol | 5.3.1.8 | g.598.peg.3752 or g.598.peg.2197 or g.598.peg.3170 | -
mannitol-1-phosphate 5-dehydrogenase | D-Mannitol 1-phosphate + NAD+ ⇌ D-Fructose 6-phosphate + H+ + NADH | cytosol | 1.1.1.17 | g.598.peg.3521 or g.598.peg.3521 | -
sorbitol-6-phosphate dehydrogenase | NAD+ + D-Sorbitol 6-phosphate ⇌ D-Fructose 6-phosphate + H+ + NADH | cytosol | 1.1.1.140 | g.598.peg.4095 or g.598.peg.4095 | -
mannose-1-phosphate guanylyltransferase | GTP + H+ + D-Mannose 1-phosphate → GDP-alpha-D-mannose(2-) + Diphosphate | cytosol | 2.7.7.13 | g.598.peg.891 or g.598.peg.891 | -
L-rhamnose isomerase | L-Rhamnose ⇌ L-Rhamnulose | cytosol | 5.3.1.14 | g.598.peg.258 or g.598.peg.258 | -
rhamnulokinase | ATP + L-Rhamnulose → ADP + H+ + L-Rhamnulose 1-phosphate | cytosol | 2.7.1.5 | g.598.peg.908 | -
Rhamnulose-1-phosphate aldolase | L-Rhamnulose 1-phosphate ⇌ Dihydroxyacetone phosphate + (S)-lactaldehyde | cytosol | 4.1.2.19 | g.598.peg.878 and g.598.peg.878 | -
D-Fructose 1-Phosphate D-Glyceraldehyde-3-Phosphate-Lyase | D-Fructose 1-phosphate ⇌ Dihydroxyacetone phosphate + D-Glyceraldehyde | cytosol | 4.1.2.13 | g.598.peg.3859 | -
Triokinase | ATP + D-Glyceraldehyde → ADP + Glyceraldehyde 3-phosphate + H+ | cytosol | 2.7.1.28 | g.598.peg.3027 | -
D-Sorbitol Dehydrogenase (D-Fructose Producing) | NAD+ + D-glucitol → D-Fructose + H+ + NADH | cytosol | 1.1.1.14, 1.1.1.15 | g.598.peg.1747 | -
Hexokinase (D-Fructose:ATP) | ATP + D-Fructose → ADP + D-Fructose 6-phosphate + H+ | cytosol | 2.7.1.1, 2.7.1.4 | g.598.peg.1266 | -
Ketohexokinase | ATP + D-Fructose → ADP + D-Fructose 1-phosphate + H+ | cytosol | 2.7.1.3 | g.598.peg.2142 | -
xylose isomerase | D-glucose ⇌ D-Fructose | cytosol | 5.3.1.5 | g.598.peg.2739 or g.598.peg.2173 | -